A KEGG organism pathway
Organism: Enterobacter sp. AN-K1 (Prokaryotes > Bacteria > Enterobacteria > Enterobacter)
The steps and any description are KEGG's general ones. This genome's genes are matched to them by orthology.

Genes
  nth (LOC22_20085): endonuclease III [K10773; EC 3.2.2.-, 4.2.99.18]
  ung (LOC22_04975): uracil-DNA glycosylase [K03648; EC 3.2.2.27]
  mutY (LOC22_06960): A/G-specific adenine glycosylase [K03575; EC 3.2.2.31]
  mutM (LOC22_11485): bifunctional DNA-formamidopyrimidine glycosylase/DNA-(apurinic or apyrimidinic site) lyase [K10563; EC 3.2.2.23, 4.2.99.18]
  nei (LOC22_17110): endonuclease VIII [K05522; EC 3.2.2.-, 4.2.99.18]
  alkA (LOC22_02695): DNA-3-methyladenine glycosylase 2 [K01247; EC 3.2.2.21]
  tag (LOC22_11980): DNA-3-methyladenine glycosylase I [K01246; EC 3.2.2.20]
  mug (LOC22_07460): G/U mismatch-specific DNA glycosylase [K03649; EC 3.2.2.28]
  xthA (LOC22_19405): exodeoxyribonuclease III [K01142; EC 3.1.11.2]
  nfo (LOC22_03090): deoxyribonuclease IV [K01151; EC 3.1.21.2]
  polA (LOC22_10490): DNA polymerase I [K02335; EC 2.7.7.7]
  recJ (LOC22_06595): single-stranded-DNA-specific exonuclease RecJ [K07462; EC 3.1.-.-]
  ligB (LOC22_11395): NAD-dependent DNA ligase LigB [K01972; EC 6.5.1.2]
  ligA (LOC22_03915): NAD-dependent DNA ligase LigA [K01972; EC 6.5.1.2]

The pathway described above: Base excision repair - Enterobacter sp. AN-K1
KEGG pathway enk03410
Class: Genetic Information Processing > Replication and repair

Base excision repair (BER) is the predominant DNA damage repair pathway for the processing of small base lesions, derived from oxidation and alkylation damages. BER is normally defined as DNA repair initiated by lesion-specific DNA glycosylases and completed by either of the two sub-pathways: short-patch BER where only one nucleotide is replaced and long-patch BER where 2-13 nucleotides are replaced. Each sub-pathway of BER relies on the formation of protein complexes that assemble at the site of the DNA lesion and facilitate repair in a coordinated fashion. This process of complex formation appears to provide an increase in specificity and efficiency to the BER pathway, thereby facilitating the maintenance of genome integrity by preventing the accumulation of highly toxic repair intermediates.
